Path2Models BMID000000140674: Nitrogen metabolism
Organism: Methanospirillum hungatei JF-1 (strain ATCC 27890 / DSM 864 / NBRC 100397 / JF-1)
12 reactions and 20 genes.
The model assigns no subsystems; reactions are grouped by the KEGG pathway of their KEGG reaction, so a group may be only a fragment of its pathway. Arrows are two-way because the pipeline did not curate directions.

1. L-Glutamate:ammonia ligase (ADP-forming) (MNXR32767_i), EC 6.3.1.2
   H(+) + L-glutamine zwitterion + ADP + phosphate <=> NH4(+) + ATP + L-glutamate  (intracellular)
   Genes: glnA [Mhun_0779] or MetaCyc_GH0L_795_MONOMER

2. L-Glutamate:NADP+ oxidoreductase (transaminating) (MNXR31609_i), EC 1.4.1.13
   H(+) + 2-oxoglutarate + L-glutamine zwitterion + NADPH <=> NADP(+) + 2 L-glutamate  (intracellular)
   Genes: gltA [Mhun_1117] or MHUN_RS04760 [Mhun_0911] or MHUN_RS12905 [Mhun_2478] or MHUN_RS05310 [Mhun_1015] or MetaCyc_GH0L_1138_MONOMER or MetaCyc_GH0L_797_MONOMER

3. L-glutamate:NAD+ oxidoreductase (transaminating) (MNXR31608_i), EC 1.4.1.14
   H(+) + NADH(2-) + 2-oxoglutarate + L-glutamine zwitterion <=> NAD(+) + 2 L-glutamate  (intracellular)
   Genes: gltA [Mhun_1117] or MHUN_RS04760 [Mhun_0911] or MHUN_RS12905 [Mhun_2478] or MHUN_RS05310 [Mhun_1015] or MetaCyc_GH0L_1138_MONOMER

4. L-glutamate:NAD+ oxidoreductase (deaminating) (MNXR32818_i), EC 1.4.1.2, 1.4.1.3, 1.4.1.4
   H2O + NAD(+) + L-glutamate <=> H(+) + NADH(2-) + NH4(+) + 2-oxoglutarate  (intracellular)
   Genes: MHUN_RS04760 [Mhun_0911] or gltA [Mhun_1117] or MHUN_RS12905 [Mhun_2478]

5. L-Glutamate:NADP+ oxidoreductase (deaminating) (MNXR33333_i), EC 1.4.1.13, 1.4.1.2, 1.4.1.3, 1.4.1.4
   H2O + NADP(+) + L-glutamate <=> H(+) + NH4(+) + 2-oxoglutarate + NADPH  (intracellular)
   Genes: MHUN_RS04760 [Mhun_0911] or gltA [Mhun_1117] or MHUN_RS12905 [Mhun_2478] or MetaCyc_GH0L_1138_MONOMER or MetaCyc_GH0L_797_MONOMER

6. L-glutamate:ferredoxin oxidoreductase (transaminating) (MNXR35431_i), EC 1.4.7.1
   2 H(+) + 2 reduced ferredoxin + 2-oxoglutarate + L-glutamine zwitterion <=> 2 oxidized ferredoxin + 2 L-glutamate  (intracellular)
   Genes: MetaCyc_GH0L_50_MONOMER or MetaCyc_GH0L_1138_MONOMER

7. reduced ferredoxin:dinitrogen oxidoreductase (ATP-hydrolysing) (MNXR56267_i), EC 1.18.6.1
   8 H(+) + 8 reduced ferredoxin + 16 H2O + 16 ATP + dinitrogen <=> 2 NH4(+) + 8 oxidized ferredoxin + 16 ADP + 16 phosphate + H2  (intracellular)
   Genes: cfbC [Mhun_0793] or MetaCyc_GH0L_289_MONOMER or MetaCyc_GH0L_809_MONOMER

8. Reduced flavodoxin:dinitrogen oxidoreductase (ATP-hydrolysing) (MNXR59798_i), EC 1.19.6.1
   H2O + ATP + 6 a reduced flavodoxin + dinitrogen <=> 2 NH4(+) + 6 an oxidized flavodoxin + ADP + phosphate  (intracellular)
   Genes: cfbC [Mhun_0793]

9. ammonia:NAD+ oxidoreductase (MNXR7368_i), EC 1.7.1.10, 1.7.99.1
   2 H(+) + NADH(2-) + hydroxylamine <=> NH4(+) + H2O + NAD(+)  (intracellular)
   Genes: MetaCyc_GH0L_2213_MONOMER

10. Nitrile aminohydrolase (MNXR14622_i), EC 3.5.5.1, 3.5.5.2, 3.5.5.5, 3.5.5.7
   2 H2O + a nitrile <=> NH4(+) + fatty acid anion  (intracellular)
   Genes: MetaCyc_GH0L_1001_MONOMER

11. Carbon-dioxide:ammonia ligase (ADP-forming,carbamate-phosphorylating) (MNXR6370_i), EC 6.3.4.16
   3 H(+) + carbamoyl phosphate(2-) + 2 ADP + phosphate <=> CO(2) + NH4(+) + H2O + 2 ATP  (intracellular)
   Genes: MetaCyc_GH0L_121_MONOMER

12. carbonate hydro-lyase (carbon-dioxide-forming) (MNXR2856_i), EC 1.6.5.4, 4.2.1.1
   H(+) + bicarbonate <=> CO(2) + H2O  (intracellular)
   Genes: MHUN_RS06730 [Mhun_1281] or MHUN_RS09515 [Mhun_1824] or MetaCyc_GH0L_633_MONOMER or MetaCyc_GH0L_1309_MONOMER or MetaCyc_GH0L_1846_MONOMER

Genes: gltA, MHUN_RS04760, MHUN_RS12905, MHUN_RS05310, MetaCyc_GH0L_1138_MONOMER, MetaCyc_GH0L_797_MONOMER, glnA, MetaCyc_GH0L_795_MONOMER, cfbC, MetaCyc_GH0L_289_MONOMER, MetaCyc_GH0L_809_MONOMER, MHUN_RS06730, MHUN_RS09515, MetaCyc_GH0L_633_MONOMER, MetaCyc_GH0L_1309_MONOMER, MetaCyc_GH0L_1846_MONOMER, MetaCyc_GH0L_2213_MONOMER, MetaCyc_GH0L_1001_MONOMER, MetaCyc_GH0L_121_MONOMER, MetaCyc_GH0L_50_MONOMER